One subsystem of 871325.0 (lanl/friendlyNets), a genome-scale metabolic model of Bacteroides faecichinchillae: 6 reactions and 3 genes.
The model file names no subsystems; reactions are grouped by the subsystem or pathway that their identifiers have in BiGG, VMH, KEGG or MetaCyc, so a group may be only a fragment of its pathway.

1. 4-hydroxy-2-oxoglutarate glyoxylate-lyase (pyruvate-forming), EC 4.1.3.16, 4.1.3.42
   4-Hydroxy-2-oxoglutarate ⇌ Glyoxalate + Pyruvate  (cytosol)
   Genes: SHE28609.1 and SHE28609.1

2. glyoxylate carboxy-lyase (dimerizing; tartronate-semialdehyde-forming), EC 4.1.1.47
   2 Glyoxalate + H+ → CO2 + Tartronate semialdehyde  (cytosol)

3. (R)-Glycerate:NAD+ oxidoreductase, EC 1.1.1.60
   Tartronate semialdehyde + NADH + H+ → NAD + Glycerate  (cytosol)

4. 10-Formyltetrahydrofolate amidohydrolase, EC 3.5.1.10
   H2O + 10-Formyltetrahydrofolate → Formate + H+ + Tetrahydrofolate  (cytosol)
   Genes: SHF84074.1

5. 2-Phosphoglycolate phosphohydrolase, EC 3.1.3.18
   2-Phosphoglycolate + H2O → Glycolate + Phosphate  (cytosol)
   Genes: SHE95167.1

6. Glycolate:oxygen 2-oxidoreductase, EC 1.1.3.15
   O2 + Glycolate → H2O2 + Glyoxalate  (cytosol)

Genes: SHE28609.1, SHF84074.1, SHE95167.1

Subsystem: Glyoxylate and dicarboxylate metabolism